One subsystem of iCN718 strain model 470.1737, a genome-scale metabolic model of Acinetobacter baumannii strain 470.1737: 8 reactions.

Boundary reactions, cytosol, leaves the system: L-Methionine; protein; RNA c; Cav c; Phospholipid c; Lipids c; Lps c; Biomass: total.

Subsystem: Intracellular demand